phosphatidate metabolism, as a signaling molecule in Ectocarpus
Subsystem of phaeogem Ectocarpus sp3 FEMALE, a genome-scale metabolic model of Ectocarpus. It holds 4 reactions and 26 genes.

1. 1-phosphatidyl-1D-myo-inositol-4,5-bisphosphate inositoltrisphosphohydrolase (3.1.4.11-RXN)
   a 1-phosphatidyl-1D-myo-inositol 4,5-bisphosphate + H2O → a 1,2-diacyl-sn-glycerol + D-myo-inositol (1,4,5)-trisphosphate + H+  (cytosol)
   Genes: (Ecto_sp3_F_contig2141_6431_1) or (Ecto_sp3_F_contig1554_3846_1) or (Ecto_sp3_F_contig11925_1568_1) or (Ecto_sp3_F_contig1693_4575_1) or (Ecto_sp3_F_contig11877_1537_1) or (Ecto_sp3_F_contig11925_1568_1 and Ecto_sp3_F_contig11877_1537_1) or (Ecto_sp3_F_contig16474_4353_1 and Ecto_sp3_F_contig1119_1042_1)

2. 1,2-diacylglycerol kinase (ambiguous) (DIACYLGLYKIN-RXN)
   ATP + a 1,2-diacyl-sn-glycerol → H+ + a phosphatidate + ADP  (cytosol)
   Genes: (Ecto_sp3_F_contig1977_5827_1) or (Ecto_sp3_F_contig2575_7743_1) or (Ecto_sp3_F_contig751_15656_1) or (Ecto_sp3_F_contig4710_11999_1) or (Ecto_sp3_F_contig5714_13566_1) or (Ecto_sp3_F_contig1432_3143_1) or (Ecto_sp3_F_contig319_9261_1) or (Ecto_sp3_F_contig31_9048_1) or (Ecto_sp3_F_contig31_9048_1 and Ecto_sp3_F_contig319_9261_1 and Ecto_sp3_F_contig319_9260_1) or (Ecto_sp3_F_contig690_14991_1) or (Ecto_sp3_F_contig319_9262_1) or (Ecto_sp3_F_contig31_9049_1) or (Ecto_sp3_F_contig190_5503_1) or (Ecto_sp3_F_contig31_9049_1 and Ecto_sp3_F_contig319_9262_1) or (Ecto_sp3_F_contig14168_3065_1 and Ecto_sp3_F_contig8635_16815_1) or (Ecto_sp3_F_contig319_9259_1)

3. N-acylphosphatidylethanolamine-specific phospholipase D (PHOSCHOL-RXN)
   a phosphatidylcholine + H2O → a phosphatidate + choline + H+  (cytosol)
   Genes: Ecto_sp3_F_contig10669_636_1

4. 1,2-diacyl-sn-glycerol 3-phosphate phosphohydrolase (RXN-11277)
   a 1,2-diacyl-sn-glycerol 3-diphosphate + H2O → a phosphatidate + phosphate + H+  (cytosol)
   Genes: (Ecto_sp3_F_contig17411_4803_1) or (Ecto_sp3_F_contig5771_13654_1)

Genes: Ecto_sp3_F_contig2141_6431_1, Ecto_sp3_F_contig1554_3846_1, Ecto_sp3_F_contig11925_1568_1, Ecto_sp3_F_contig1693_4575_1, Ecto_sp3_F_contig11877_1537_1, Ecto_sp3_F_contig16474_4353_1, Ecto_sp3_F_contig1119_1042_1, Ecto_sp3_F_contig1977_5827_1, Ecto_sp3_F_contig2575_7743_1, Ecto_sp3_F_contig751_15656_1, Ecto_sp3_F_contig4710_11999_1, Ecto_sp3_F_contig5714_13566_1, Ecto_sp3_F_contig1432_3143_1, Ecto_sp3_F_contig319_9261_1, Ecto_sp3_F_contig31_9048_1, Ecto_sp3_F_contig319_9260_1, Ecto_sp3_F_contig690_14991_1, Ecto_sp3_F_contig319_9262_1, Ecto_sp3_F_contig31_9049_1, Ecto_sp3_F_contig190_5503_1, Ecto_sp3_F_contig14168_3065_1, Ecto_sp3_F_contig8635_16815_1, Ecto_sp3_F_contig319_9259_1, Ecto_sp3_F_contig10669_636_1, Ecto_sp3_F_contig17411_4803_1, Ecto_sp3_F_contig5771_13654_1